One subsystem of Lactobacillus fermentum strain BFE 6620 (Tjmoutinho/Lactobacillus), a genome-scale metabolic model of Limosilactobacillus fermentum: 15 reactions and 10 genes.
The model file names no subsystems; reactions are grouped by the subsystem or pathway that their identifiers have in BiGG, VMH, KEGG or MetaCyc, so a group may be only a fragment of its pathway.

1. UDPglucose 4-epimerase, EC 5.1.3.2
   UDP-glucose <=> UDP-galactose  (cytosol)
   Genes: 1613_._137_._peg_._152

2. UDP-D-galactopyranose furanomutase, EC 5.4.99.9
   UDP-galactose <=> UDP-D-galacto-1,4-furanose  (cytosol)
   Genes: 1613_._137_._peg_._2064

3. UTP:alpha-D-galactose-1-phosphate uridylyltransferase, EC 2.7.7.10
   UTP + D-Galactose 1-phosphate <=> PPi + UDP-galactose  (cytosol)
   Genes: 1613_._137_._peg_._2103

4. D-Galactose 6-phosphate ketol-isomerase, EC 5.3.1.26
   6-Phospho-D-galactose <=> D-Tagatose 6-phosphate  (cytosol)
   Genes: 1613_._137_._peg_._1294

5. UTP:D-Tagatose 6-phosphate 1-phosphotransferase, EC 2.7.1.11
   UTP + D-Tagatose 6-phosphate <=> UDP + H+ + D-Tagatose 1,6-biphosphate  (cytosol)
   Genes: 1613_._137_._peg_._1274 or 1613_._137_._peg_._1707

6. CTP:D-Tagatose 6-phosphate 1-phosphotransferase, EC 2.7.1.11
   CTP + D-Tagatose 6-phosphate <=> H+ + CDP + D-Tagatose 1,6-biphosphate  (cytosol)
   Genes: 1613_._137_._peg_._1274 or 1613_._137_._peg_._1707

7. ATP:D-tagatose-6-phosphate 1-phosphotransferase, EC 2.7.1.11, 2.7.1.144, 2.7.1.56
   ATP + D-Tagatose 6-phosphate <=> ADP + H+ + D-Tagatose 1,6-biphosphate  (cytosol)
   Genes: (1613_._137_._peg_._1274 or 1613_._137_._peg_._1707) or 1613_._137_._peg_._2104

8. ITP:D-Tagatose 6-phosphate 1-phosphotransferase, EC 2.7.1.11
   ITP + D-Tagatose 6-phosphate <=> H+ + IDP + D-Tagatose 1,6-biphosphate  (cytosol)
   Genes: 1613_._137_._peg_._1274 or 1613_._137_._peg_._1707

9. a-galactosidase (stachyose), EC 3.2.1.22
   H2O + Stachyose => Galactose + Melitose  (cytosol)
   Genes: 1613_._137_._peg_._2101

10. melibiose galactohydrolase, EC 3.2.1.22
   H2O + Melibiose <=> D-Glucose + Galactose  (cytosol)
   Genes: 1613_._137_._peg_._2101

11. ATP:D-galactose 1-phosphotransferase, EC 2.7.1.6
   ATP + Galactose <=> ADP + H+ + D-Galactose 1-phosphate  (cytosol)
   Genes: 1613_._137_._peg_._2104

12. Raffinose galactohydrolase, EC 3.2.1.22
   H2O + Melitose => Sucrose + Galactose  (cytosol)
   Genes: 1613_._137_._peg_._2101

13. sucrose glucohydrolase, EC 3.2.1.10, 3.2.1.20, 3.2.1.48
   H2O + Sucrose => D-Glucose + D-Fructose  (cytosol)
   Genes: 1613_._137_._peg_._1213

14. 2-dehydro-3-deoxy-D-galactonate-6-phosphate D-glyceraldehyde-3-phosphate-lyase (pyruvate-forming), EC 4.1.2.21, 4.1.2.55
   2-Dehydro-3-deoxy-D-galactonate 6-phosphate <=> Pyruvate + Glyceraldehyde3-phosphate  (cytosol)
   Genes: 1613_._137_._peg_._1703

15. rxn03838, EC 3.2.1.22
   H2O + Manninotriose => Galactose + Melibiose  (cytosol)
   Genes: 1613_._137_._peg_._2101

Subsystem: Galactose metabolism